Pyruvate metabolism I: anaplerotic reactions, PEP in Shewanella oneidensis
Subsystem of Shewanella_oneidensis_MR-1_SEED_model (yw595/SEED), a genome-scale metabolic model of Shewanella oneidensis. It holds 5 reactions and 5 genes.

- NAD + L-Malate → NADH + CO2 + Pyruvate in the cytosol. (S)-Malate:NADP+ oxidoreductase(oxaloacetate-decarboxylating) (EC 1.1.1.39), encoded by peg.3501.
- ATP + Pyruvate ⇌ ADP + Phosphoenolpyruvate in the cytosol. ATP:pyruvate O2-phosphotransferase (EC 2.7.1.40), encoded by peg.2258.
- H2O + ATP + Pyruvate → Phosphate + AMP + Phosphoenolpyruvate + H+ in the cytosol. ATP:pyruvate,water phosphotransferase (EC 2.7.9.2), encoded by peg.2397.
- NADP + L-Malate → NADPH + CO2 + Pyruvate in the cytosol. (S)-Malate:NADP+ oxidoreductase(oxaloacetate-decarboxylating) (EC 1.1.1.39), encoded by peg.3732.
- ATP + Oxaloacetate + H+ → ADP + CO2 + Phosphoenolpyruvate in the cytosol. ATP:oxaloacetate carboxy-lyase (transphosphorylating) (EC 4.1.1.49), encoded by peg.151.